tarmodelspmobe (hongzhonglu/AlphaGEM): Terpenoid backbone biosynthesis
Organism: an organism or community that the file does not name
35 reactions and 13 genes.

reaction | equation | compartment | EC | gene rule | PMID
CAAX farnesyltransferase | 4-hydroxybenzoate + nonaprenyl diphosphate => diphosphate + nonaprenyl 4-hydroxybenzoate | cytosol | 2.5.1.58 | O13782 and O60052 | 1763050
cis-prenyltransferase step 01 | farnesyl diphosphate + isopentenyl diphosphate => diphosphate + geranylgeranyl diphosphate | lp | 2.5.1.87 | unknown gene | 12702274
cis-prenyltransferase step 02 | geranylgeranyl diphosphate + isopentenyl diphosphate => diphosphate + pentaprenyl diphosphate | lp | 2.5.1.87 | unknown gene | 12702274
cis-prenyltransferase step 03 | isopentenyl diphosphate + pentaprenyl diphosphate => diphosphate + hexaprenyl diphosphate | lp | 2.5.1.87 | unknown gene | 12702274
cis-prenyltransferase step 04 | hexaprenyl diphosphate + isopentenyl diphosphate => diphosphate + heptaprenyl diphosphate | lp | 2.5.1.87 | unknown gene | 12702274
cis-prenyltransferase step 05 | heptaprenyl diphosphate + isopentenyl diphosphate => diphosphate + octaprenyl diphosphate | lp | 2.5.1.87 | unknown gene | 12702274
cis-prenyltransferase step 06 | isopentenyl diphosphate + octaprenyl diphosphate => diphosphate + nonaprenyl diphosphate | lp | 2.5.1.87 | unknown gene | 12702274
cis-prenyltransferase step 07 | isopentenyl diphosphate + nonaprenyl diphosphate => decaprenyl diphosphate + diphosphate | lp | 2.5.1.87 | unknown gene | 12702274
cis-prenyltransferase step 08 | decaprenyl diphosphate + isopentenyl diphosphate => diphosphate + undecaprenyl diphosphate | lp | 2.5.1.87 | unknown gene | 12702274
cis-prenyltransferase step 09 | isopentenyl diphosphate + undecaprenyl diphosphate => diphosphate + dodecaprenyl diphosphate | lp | 2.5.1.87 | unknown gene | 12702274
cis-prenyltransferase step 10 | dodecaprenyl diphosphate + isopentenyl diphosphate => diphosphate + tridecaprenyl diphosphate | lp | 2.5.1.87 | unknown gene | 12702274
cis-prenyltransferase step 11 | isopentenyl diphosphate + tridecaprenyl diphosphate => diphosphate + tetradecaprenyl diphosphate | lp | 2.5.1.87 | unknown gene | 12702274
cis-prenyltransferase step 12 | isopentenyl diphosphate + tetradecaprenyl diphosphate => diphosphate + pentadecaprenyl diphosphate | lp | 2.5.1.87 | unknown gene | 12702274
cis-prenyltransferase step 13 | isopentenyl diphosphate + pentadecaprenyl diphosphate => diphosphate + hexadecaprenyl diphosphate | lp | 2.5.1.87 | unknown gene | 12702274
cis-prenyltransferase step 14 | hexadecaprenyl diphosphate + isopentenyl diphosphate <=> diphosphate + heptadecaprenyl diphosphate | lp | 2.5.1.87 | unknown gene | 12702274
cis-prenyltransferase step 15 | heptadecaprenyl diphosphate + isopentenyl diphosphate <=> diphosphate + octadecaprenyl diphosphate | lp | 2.5.1.87 | unknown gene | 12702274
cis-prenyltransferase step 16 | isopentenyl diphosphate + octadecaprenyl diphosphate => diphosphate + nonadecaprenyl diphosphate | lp | 2.5.1.87 | unknown gene | 12702274
cis-prenyltransferase step 17 | isopentenyl diphosphate + nonadecaprenyl diphosphate => diphosphate + icosaprenyl diphosphate | lp | 2.5.1.87 | unknown gene | 12702274
cis-prenyltransferase step 18 | icosaprenyl diphosphate + isopentenyl diphosphate => diphosphate + henicosaprenyl diphosphate | lp | 2.5.1.87 | unknown gene | 12702274
cis-prenyltransferase step 19 | henicosaprenyl diphosphate + isopentenyl diphosphate => diphosphate + docosaprenyl diphosphate | lp | 2.5.1.87 | unknown gene | 12702274
hydroxymethylglutaryl CoA synthase | acetoacetyl-CoA + acetyl-CoA + H2O => 3-hydroxy-3-methylglutaryl-CoA + CoA + H+ | cytosol | 2.3.3.10 | P54874 | -
hydroxymethylglutaryl CoA reductase | 3-hydroxy-3-methylglutaryl-CoA + 2 H+ + 2 NADPH => (R)-mevalonate + CoA + 2 NADP(+) | cytosol | 1.1.1.34 | Q10283 | -
mevalonate kinase (atp) | (R)-mevalonate + ATP => (R)-5-phosphomevalonic acid + ADP + H+ | cytosol | 2.7.1.36 | Q09780 | -
phosphomevalonate kinase | (R)-5-phosphomevalonic acid + ATP => (R)-5-diphosphomevalonic acid + ADP | cytosol | 2.7.4.2 | Q9UT88 | -
mevalonate pyrophoshate decarboxylase | (R)-5-diphosphomevalonic acid + ATP => ADP + CO2 + isopentenyl diphosphate + phosphate | cytosol | 4.1.1.33 | O13963 | -
dimethylallyltranstransferase | isopentenyl diphosphate + prenyl diphosphate(3-) => diphosphate + geranyl diphosphate | cytosol | 2.5.1.1, 2.5.1.10 | O59703 or O14230 | -
geranyltranstransferase | geranyl diphosphate + isopentenyl diphosphate => farnesyl diphosphate + diphosphate | cytosol | 2.5.1.1, 2.5.1.10 | O59703 or O14230 | -
farnesyltranstransferase | farnesyl diphosphate + isopentenyl diphosphate => geranylgeranyl diphosphate + diphosphate | cytosol | 2.5.1.-, 2.5.1.1, 2.5.1.10, 2.5.1.29 | O59703 | 7665600
isopentenyl-diphosphate D-isomerase | isopentenyl diphosphate <=> prenyl diphosphate(3-) | cytosol | 5.3.3.2 | Q10132 | -
mevalonate kinase (ctp) | (R)-mevalonate + CTP => (R)-5-phosphomevalonic acid + CDP + H+ | cytosol | 2.7.1.36 | Q09780 | -
mevalonate kinase (gtp) | (R)-mevalonate + GTP => (R)-5-phosphomevalonic acid + GDP + H+ | cytosol | 2.7.1.36 | Q09780 | -
mevalonate kinase (UTP) | (R)-mevalonate + UTP => (R)-5-phosphomevalonic acid + H+ + UDP | cytosol | 2.7.1.36 | Q09780 | -
hydroxymethylglutaryl CoA synthase | acetoacetyl-CoA + acetyl-CoA + H2O => 3-hydroxy-3-methylglutaryl-CoA + CoA + H+ | mitochondrion | 2.3.3.10 | P54874 | -
trans-pentaprenyltranstransferase | isopentenyl diphosphate + pentaprenyl diphosphate => diphosphate + hexaprenyl diphosphate | mitochondrion | 2.5.1.- | O13851 or O59703 or O43091 | 2198286
S-Adenosyl-L-methionine:protein-C-terminal-S-farnesyl-L-cysteine O-methyltransferase | S-adenosyl-L-methionine + Protein C-terminal S-farnesyl-L-cysteine <=> S-adenosyl-L-homocysteine + Protein C-terminal S-farnesyl-L-cysteine methyl ester | cytosol | 2.1.1.100 | P87014 | -

Genes: O13782, O60052, O59703, O14230, Q10283, P54874, Q10132, Q09780, O13963, Q9UT88, O13851, O43091, P87014